One subsystem of AGORA2 Lactobacillus paracasei subsp paracasei Lpp230, a genome-scale metabolic model of Lactobacillus paracasei subsp paracasei Lpp230, version 2.01: 12 reactions and 17 genes.
Reactions are grouped by the subsystem they have in other AGORA2 strains.

1. Adenosylmethionine Decarboxylase, EC 4.1.1.50
   S-Adenosyl-L-methionine + proton → S-Adenosylmethioninamine + Carbon dioxide  (cytoplasm)
   Rhea 15984; KEGG R00178; MetaNetX MNXR95455

2. L-Arginine:glycine amidinotransferase
   4-Aminobutanoate + L-arginine ⇌ 4-Guanidinobutanoate + Ornithine  (cytoplasm)
   Genes: LPP230_RS10690 or WP_003568020.1

3. ornithine cyclodeaminase, EC 4.3.1.12
   Ornithine → Ammonium + L-proline  (cytoplasm)
   Genes: 1256219.3.1451.peg
   MetaNetX MNXR83536

4. L-ProlineNAD+ 5-Oxidoreductase, reversible
   Nicotinamide adenine dinucleotide + L-proline ⇌ 1-Pyrroline-5-carboxylate + 2 proton + Nicotinamide adenine dinucleotide - reduced  (cytoplasm)
   Genes: 1256219.3.53_5.peg

5. ornithine transacetylase, EC 2.3.1.35
   N(2)-acetyl-L-ornithine + L-glutamate ⇌ N-acetyl-L-glutamate(2-) + Ornithine  (cytoplasm)
   Genes: 1256219.3.1500_17.peg
   MetaNetX MNXR32051

6. L-Erythro-4-Hydroxyglutamate:2-Oxoglutarate Aminotransferase, EC 2.6.1.1
   2-Oxoglutarate + erythro-4-hydroxy-L-glutamate(1-) → 4-hydroxy-2-oxoglutarate(2-) + L-glutamate  (cytoplasm)
   Genes: WP_003571143.1 or WP_032791152.1 or LPP230_RS12595 or LPP230_RS0113450
   MetaNetX MNXR33771

7. 2-dehydro-3-deoxy-phosphogluconate aldolase, EC 4.1.2.14
   4-hydroxy-2-oxoglutarate(2-) ⇌ glyoxylate + Pyruvate  (cytoplasm)
   Genes: ((LPP230_RS10735 or LPP230_RS00855) and (LPP230_RS10745 or LPP230_RS00855)) or LPP230_RS00855 or LPP230_RS10735
   MetaNetX MNXR1487

8. glutamate 5-kinase, EC 2.7.2.11
   ATP + L-glutamate → ADP + L-Glutamate 5-phosphate  (cytoplasm)
   Genes: 1256219.3.341.peg
   MetaNetX MNXR32778

9. Glutamate-5-semialdehyde dehydrogenase, reversible, EC 1.2.1.41
   L-Glutamate 5-phosphate + proton + Nicotinamide adenine dinucleotide phosphate - reduced ⇌ L-Glutamate 5-semialdehyde + Nicotinamide adenine dinucleotide phosphate + hydrogenphosphate  (cytoplasm)
   Genes: 1256219.3.340.peg
   MetaNetX MNXR2454

10. gamma-glutamyl-gamma aminobutyric acid dehydrogenase, EC 1.2.1.-
   gamma-glutamyl-gamma-butyraldehyde + Water + Nicotinamide adenine dinucleotide phosphate ⇌ gamma-glutamyl-gamma aminobutyric acid + 2 proton + Nicotinamide adenine dinucleotide phosphate - reduced  (cytoplasm)
   Genes: LPP230_RS01050 or WP_016385042.1
   MetaNetX MNXR2598

11. Gamma-glutamyl-gamma aminobutyric acid dehydrogenase, NAD, EC 1.2.1.-
   gamma-glutamyl-gamma-butyraldehyde + Water + Nicotinamide adenine dinucleotide ⇌ gamma-glutamyl-gamma aminobutyric acid + 2 proton + Nicotinamide adenine dinucleotide - reduced  (cytoplasm)
   Genes: LPP230_RS01050 or WP_016385042.1
   MetaNetX MNXR85589

12. methylthioadenosine nucleosidase, EC 3.2.2.16
   5-Methylthioadenosine + Water → 5-Methylthio-D-ribose + Adenine  (cytoplasm)
   Genes: LPP230_RS09115 and LPP230_RS09115
   MetaNetX MNXR3638

Subsystem: Arginine and proline metabolism